One subsystem of MGYG000316747.gff (ParkinsonLab/ChickenGIT_modeling), a genome-scale metabolic model of an organism or community that the file does not name: 3 reactions and 2 genes.

reaction | equation | compartment | EC | gene rule | PMID
Formate:tetrahydrofolate ligase (ADP-forming) | ATP + Formate + Tetrahydrofolate -> ADP + Phosphate + 10-Formyltetrahydrofolate | cytosol | 6.3.4.3 | MGYG000316747_29_4387_2732 | -
5,10-Methenyltetrahydrofolate 5-hydrolase(decyclizing) | H2O + 5-10-Methenyltetrahydrofolate <-> H+ + 10-Formyltetrahydrofolate | cytosol | 3.5.4.9 | MGYG000316747_6_17598_16768 | -
5,10-methylenetetrahydrofolate:NADP+ oxidoreductase | NADP + 5-10-Methylenetetrahydrofolate <-> NADPH + 5-10-Methenyltetrahydrofolate | cytosol | 1.5.1.5 | MGYG000316747_6_17598_16768 | -

Subsystem: reductive acetyl coenzyme A pathway I (homoacetogenic bacteria)